Starch and Sucrose Metabolism in Mus musculus
Subsystem of RAW264_7 (rutaolta/scientific_python), a genome-scale metabolic model of Mus musculus. It holds 4 reactions and 6 genes.

reaction | equation | compartment | EC | gene rule | PMID
Glycogenin self-glucosylation | Tyr-194 of apo-glycogenin protein (primer for glycogen synthesis) + 8 UDPglucose -> primed glycogenin (glycogenin-8[1;4-Glc]) + 8 H+ + 8 UDP | cytoplasm | - | (S0001) and (Gys2) or (Gys2) and (Gyg1) or (Gys1) and (Gyg1) or (S0001) and (Gys1) | -
Glycogen synthase (ggn -> glygn1) | primed glycogenin (glycogenin-8[1;4-Glc]) + 3 UDPglucose -> glycogen; structure 1 (glycogenin-11[1;4-Glc]) + 3 H+ + 3 UDP | cytoplasm | - | (S0001) and (Gys1) or (Gys2) and (Gyg1) or (Gys1) and (Gyg1) or (S0001) and (Gys2) | -
1,4-alpha-glucan branching enzyme (glygn1 -> glygn2) | glycogen; structure 1 (glycogenin-11[1;4-Glc]) -> glycogen; structure 2 (glycogenin-1;6-{7[1;4-Glc]; 4[1;4-Glc]}) | cytoplasm | - | Gbe1 | -
UDPglucose 6-dehydrogenase | H2O + 2 NAD+ + UDPglucose -> 3 H+ + 2 NADH + UDP-D-glucuronate | cytoplasm | 1.1.1.22 | Ugdh | -

Genes: S0001, Gys2, Gyg1, Gys1, Gbe1, Ugdh